Lactobacillus sakei strain RI-404 (Tjmoutinho/Lactobacillus), a genome-scale metabolic model of Latilactobacillus sakei: subsystems with one or two reactions
The model file names no subsystems; reactions are grouped by the subsystem or pathway that their identifiers have in BiGG, VMH, KEGG or MetaCyc, so a group may be only a fragment of its pathway.

- H2O + Isochorismate → Pyruvate + 2,3-Dihydroxy-2,3-dihydrobenzoate in the cytosol. Isochorismate pyruvate-hydrolase (EC 3.3.2.1), encoded by 1599__SBML_DOT(SBML_DOT__peg_._1613.
Subsystem: Biosynthesis of siderophore group nonribosomal peptides

- Glycerol-3-phosphate + Ubiquinone-8 → Glycerone-phosphate + Ubiquinol-8 in the cytosol. sn-glycerol 3-phosphate:ubiquinone-8 oxidoreductase (EC 1.1.5.3, 1.1.99.5), encoded by 1599__SBML_DOT(SBML_DOT__peg_._238.
- Glycerol-3-phosphate + 2-Demethylmenaquinone 8 → Glycerone-phosphate + 2-Demethylmenaquinol 8 in the cytosol. anaerobic glycerol-3-phosphate dehydrogenase (EC 1.1.5.3, 1.1.99.5), encoded by 1599__SBML_DOT(SBML_DOT__peg_._238.
Subsystem: glycerol-3-phosphate to cytochrome bo oxidase electron transfer

- H2O + PPi → 2 Phosphate + H+ in the cytosol. diphosphate phosphohydrolase (EC 3.6.1.1), encoded by 1599__SBML_DOT(SBML_DOT__peg_._1669.
Subsystem: (aminomethyl)phosphonate degradation

- H2O + NAD + D-Erythrose4-phosphate → NADH + 2 H+ + 4-Phosphoerythronate in the cytosol. D-erythrose 4-phosphate:NAD+ oxidoreductase (EC 1.2.1.72), encoded by 1599__SBML_DOT(SBML_DOT__peg_._194.
- L-Glutamine + Glyceraldehyde3-phosphate + D-Ribulose5-phosphate → 3 H2O + Phosphate + Pyridoxal phosphate + L-Glutamate + H+ in the cytosol. Pyridoxal 5-phosphate synthase, no gene assigned.
Subsystem: Vitamin B6 metabolism

- H2O + N-Acetyl-beta-alanine ⇌ Acetate + beta-Alanine in the cytosol. N-Acetyl-beta-alanine amidohydrolase (EC 3.5.1.21), encoded by 1599__SBML_DOT(SBML_DOT__peg_._1279.
Subsystem: beta-Alanine metabolism

- D-Mucic acid → H2O + 5-Dehydro-4-deoxy-D-glucarate in the cytosol. galactarate hydro-lyase (5-dehydro-4-deoxy-D-glucarate-forming) (EC 4.2.1.42), encoded by 1599__SBML_DOT(SBML_DOT__peg_._643 or 1599__SBML_DOT(SBML_DOT__peg_._656.
- Phosphate + H+ + GDP-L-galactose ⇌ GDP + L-Galactose 1-phosphate in the cytosol. rxn07493 (EC 2.7.7.-, 2.7.7.69), encoded by 1599__SBML_DOT(SBML_DOT__peg_._1887.
Subsystem: Ascorbate and aldarate metabolism

- ATP + Acetate ⇌ ADP + Acetylphosphate in the cytosol. ATP:acetate phosphotransferase (EC 2.7.2.1, 2.7.2.15), encoded by 1599__SBML_DOT(SBML_DOT__peg_._1055 or 1599__SBML_DOT(SBML_DOT__peg_._1373 or 1599__SBML_DOT(SBML_DOT__peg_._951.
- Phosphate + Acetyl-CoA ⇌ CoA + Acetylphosphate in the cytosol. acetyl-CoA:phosphate acetyltransferase (EC 2.3.1.8), encoded by 1599__SBML_DOT(SBML_DOT__peg_._1550.
Subsystem: Taurine and hypotaurine metabolism

- H2O + Inositol 1-phosphate → Phosphate + L-Inositol in the cytosol. 1D-myo-Inositol 1-phosphate phosphohydrolase (EC 3.1.3.25), encoded by 1599__SBML_DOT(SBML_DOT__peg_._1814.
- H2O + Inositol 4-phosphate → Phosphate + L-Inositol in the cytosol. 1D-myo-Inositol 4-phosphate phosphohydrolase (EC 3.1.3.25), encoded by 1599__SBML_DOT(SBML_DOT__peg_._1814.
Subsystem: Inositol phosphate metabolism

- H2O + NAD + beta-Alanopine ⇌ NADH + Pyruvate + H+ + beta-Alanine in the cytosol. N-(D-1-carboxyethyl)-beta-alanine:NAD+ oxidoreductase (beta-alanine-forming) (EC 1.5.1.26), encoded by 1599__SBML_DOT(SBML_DOT__peg_._1363 or 1599__SBML_DOT(SBML_DOT__peg_._1891.
Subsystem: pyruvate fermentation to opines

- NAD + CoA + Acetaldehyde ⇌ NADH + Acetyl-CoA + H+ in the cytosol. acetaldehyde:NAD+ oxidoreductase (CoA-acetylating) (EC 1.2.1.10), encoded by 1599__SBML_DOT(SBML_DOT__peg_._846.
Subsystem: Phenylalanine metabolism

- 2 Acetyl-CoA ⇌ CoA + Acetoacetyl-CoA in the cytosol. Acetyl-CoA:acetyl-CoA C-acetyltransferase (EC 2.3.1.9), encoded by 1599__SBML_DOT(SBML_DOT__peg_._664 or 1599__SBML_DOT(SBML_DOT__peg_._664.
- NAD + 1-Alcohol ⇌ NADH + H+ + RCHO in the cytosol. primary_alcohol:NAD+ oxidoreductase (EC 1.1.1.1, 1.1.1.71), encoded by 1599__SBML_DOT(SBML_DOT__peg_._1409 or 1599__SBML_DOT(SBML_DOT__peg_._1721 or 1599__SBML_DOT(SBML_DOT__peg_._71 or 1599__SBML_DOT(SBML_DOT__peg_._846.
Subsystem: Fatty Acid Degradation

- H2O + 2 H+ + Citrulline ⇌ CO2 + NH3 + Ornithine in the cytosol. L-Citrulline N5-carbamoyldihydrolase (EC 3.5.1.20), encoded by 1599__SBML_DOT(SBML_DOT__peg_._1973.
Subsystem: L-proline biosynthesis II (from arginine)

- UDP-N-acetyl-D-mannosamine + Undecaprenyl diphospho N-acetyl-glucosamine ⇌ UDP + N-Acetyl-beta-D-mannosaminyl-1,4-N-acetyl-D- glucosaminyldiphosphoundecaprenol in the cytosol. UDP-N-acetyl-D-mannosamine:N-acetyl-beta-D-glucosaminyldiphosphoundecaprenol beta-1,4-N-acetylmannosaminyltransferase (EC 2.4.1.187), encoded by 1599__SBML_DOT(SBML_DOT__peg_._572.
Subsystem: poly(ribitol phosphate) wall teichoic acid biosynthesis I (B. subtilis)

- S-Adenosyl-L-methionine + Cycloartenol ⇌ S-Adenosyl-homocysteine + H+ + 24-Methylenecycloartanol in the cytosol. rxn07312 (EC 2.1.1.41), encoded by 1599__SBML_DOT(SBML_DOT__peg_._1890.
- S-Adenosyl-L-methionine + Zymosterol ⇌ S-Adenosyl-homocysteine + H+ + Fecosterol in the cytosol. S-Adenosyl-L-methionine:zymosterol C-methyltransferase (EC 2.1.1.41), encoded by 1599__SBML_DOT(SBML_DOT__peg_._1890.
Subsystem: Steroid biosynthesis

- 2 Sucrose ⇌ D-Glucose + 1F-beta-D-Fructosylsucrose in the cytosol. sucrose:sucrose 1'-beta-D-fructosyltransferase (EC 2.4.1.99), encoded by 1599__SBML_DOT(SBML_DOT__peg_._573.
Subsystem: fructan biosynthesis

- Glycerol [cytosol] ⇌ Glycerol [extracellular]. glycerol transport in/out via diffusion reversible, encoded by 1599__SBML_DOT(SBML_DOT__peg_._239 or 1599__SBML_DOT(SBML_DOT__peg_._375 or 1599__SBML_DOT(SBML_DOT__peg_._698.
Subsystem: glycerol degradation I

- ATP + Dephospho-CoA ⇌ Adenine + 2'-(5''-triphosphoribosyl)-3'-dephospho-CoA in the cytosol. ATP:3'-dephospho-CoA 5-triphosphoribosyltransferase (EC 2.4.2.52, 2.7.8.25), encoded by 1599__SBML_DOT(SBML_DOT__peg_._1756.
Subsystem: citrate lyase activation

- L-Arginine + Glyceraldehyde3-phosphate ⇌ Phosphate + H+ + L-N2-(2-Carboxyethyl)arginine in the cytosol. rxn03762 (EC 2.5.1.66), encoded by 1599__SBML_DOT(SBML_DOT__peg_._1331 or 1599__SBML_DOT(SBML_DOT__peg_._1766.
Subsystem: Clavulanic acid biosynthesis

- ATP + Riboflavin ⇌ ADP + FMN + H+ in the cytosol. ATP:riboflavin 5'-phosphotransferase (EC 2.7.1.26), encoded by 1599__SBML_DOT(SBML_DOT__peg_._747 and 1599__SBML_DOT(SBML_DOT__peg_._747.
- ATP + FMN → PPi + FAD in the cytosol. ATP:FMN adenylyltransferase (EC 2.7.7.2), encoded by 1599__SBML_DOT(SBML_DOT__peg_._747 and 1599__SBML_DOT(SBML_DOT__peg_._747.
Subsystem: Riboflavin metabolism

- Sedoheptulose 1,7-bisphosphate ⇌ Glycerone-phosphate + D-Erythrose4-phosphate in the cytosol. Sedoheptulose 1,7-bisphosphate D-glyceraldehyde-3-phosphate-lyase (EC 4.1.2.-, 4.1.2.13), encoded by 1599__SBML_DOT(SBML_DOT__peg_._616.
- Phosphate + D-fructose-6-phosphate → H2O + Acetylphosphate + D-Erythrose4-phosphate in the cytosol. D-fructose-6-phosphate D-erythrose-4-phosphate-lyase (adding phosphate; acetyl-phosphate-forming) (EC 4.1.2.22), encoded by 1599__SBML_DOT(SBML_DOT__peg_._1105.
Subsystem: Carbon fixation in photosynthetic organisms

- H2O + Acetyl-CoA + Acetoacetyl-CoA → CoA + H+ + HMG-CoA in the cytosol. acetyl-CoA:acetoacetyl-CoA C-acetyltransferase (thioester-hydrolysing, carboxymethyl-forming) (EC 2.3.3.10, 4.1.3.5), encoded by 1599__SBML_DOT(SBML_DOT__peg_._666.
Subsystem: Synthesis and degradation of ketone bodies

- CMP + 2 H+ + Plasmenylethanolamine ⇌ CDPethanolamine + 1-Alkenyl-2-acylglycerol in the cytosol. rxn07261 (EC 2.7.8.1), encoded by 1599__SBML_DOT(SBML_DOT__peg_._333.
- CDPethanolamine + 1-Alkyl-2-acylglycerol ⇌ CMP + 2 H+ + 1-Alkyl-2-acylglycerophosphoethanolamine in the cytosol. CDPethanolamine:1-alkyl-2-acylglycerol ethanolaminephosphotransferase (EC 2.7.8.1), encoded by 1599__SBML_DOT(SBML_DOT__peg_._333.
Subsystem: Ether lipid metabolism

- ATP + Lipoate ⇌ PPi + Lipoyl-AMP in the cytosol. ATP:lipoate adenylyltransferase (EC 2.7.7.63), encoded by 1599__SBML_DOT(SBML_DOT__peg_._1709.
Subsystem: Lipoic acid metabolism

- UDP-galactose + Undecaprenylphosphate ⇌ UMP + alpha-D-Galactosyl-diphosphoundecaprenol in the cytosol. UDP galactose:undecaprenyl-phosphate galactose phosphotransferase (EC 2.7.8.6), encoded by 1599__SBML_DOT(SBML_DOT__peg_._634.
Subsystem: succinoglycan biosynthesis

- 2 H+ + 2 O2- → O2 + H2O2 in the cytosol. Superoxide:superoxide oxidoreductase (EC 1.15.1.1), encoded by 1599__SBML_DOT(SBML_DOT__peg_._1247.
Subsystem: superoxide radicals degradation

- H2O + GTP → Formate + H+ + 7,8-Dihydroneopterin 3'-triphosphate in the cytosol. GTP 7,8-8,9-dihydrolase (EC 3.5.4.16), encoded by 1599__SBML_DOT(SBML_DOT__peg_._1794 or (1599__SBML_DOT(SBML_DOT__peg_._1375 or 1599__SBML_DOT(SBML_DOT__peg_._474).
- 1-4-Dihydroxy-2-naphthoate + Farnesylfarnesylgeraniol → CO2 + PPi + 2-Demethylmenaquinol 8 in the cytosol. 1,4-dihydroxy-2-naphthoate octaprenyltransferase (EC 2.5.1.74), no gene assigned.
Subsystem: superpathway of chorismate metabolism

- 2-Oxo-6-aminocaproate → H2O + H+ + delta1-Piperideine-2-carboxylate in the cytosol. 6-Amino-2-oxohexanoate cyclation, no gene assigned.
- H2O + NADP + Lysopine ⇌ NADPH + Pyruvate + L-Lysine + H+ in the cytosol. N2-(D-1-carboxylethyl)-L-lysine:NADP+ oxidoreductase (L-lysine-forming) (EC 1.5.1.16), encoded by 1599__SBML_DOT(SBML_DOT__peg_._1277.
Subsystem: Lysine degradation

- NAD + trans-3-Chloro-2-propene-1-ol ⇌ NADH + H+ + 3-Chloroallyl aldehyde in the cytosol. trans-3-Chloro-2-propene-1-ol:NAD+ oxidoreductase (EC 1.1.1.1), encoded by 1599__SBML_DOT(SBML_DOT__peg_._1409 or 1599__SBML_DOT(SBML_DOT__peg_._1721 or 1599__SBML_DOT(SBML_DOT__peg_._71 or 1599__SBML_DOT(SBML_DOT__peg_._846.
- NAD + cis-3-Chloro-2-propene-1-ol ⇌ NADH + H+ + cis-3-Chloroallyl aldehyde in the cytosol. cis-3-Chloro-2-propene-1-ol:NAD+ oxidoreductase (EC 1.1.1.1), encoded by 1599__SBML_DOT(SBML_DOT__peg_._1409 or 1599__SBML_DOT(SBML_DOT__peg_._1721 or 1599__SBML_DOT(SBML_DOT__peg_._71 or 1599__SBML_DOT(SBML_DOT__peg_._846.
Subsystem: Chloroalkane and chloroalkene degradation

- H2O + DNTP ⇌ H+ + PNP + DETP in the cytosol. rxn03721 (EC 3.1.8.1), encoded by 1599__SBML_DOT(SBML_DOT__peg_._1364.
- H2O + Paraoxon ⇌ H+ + PNP + Diethylphosphoric acid in the cytosol. rxn03837 (EC 3.1.8.1), encoded by 1599__SBML_DOT(SBML_DOT__peg_._1364.
Subsystem: Aminobenzoate degradation

- S-Adenosyl-L-methionine + Apigenin ⇌ S-Adenosyl-homocysteine + H+ + Acacetin in the cytosol. S-Adenosyl-L-methionine:5,7,4'-trihydroxyflavone 4'-O-methyltransferase (EC 2.1.1.75), encoded by 1599__SBML_DOT(SBML_DOT__peg_._508.
Subsystem: Flavone and flavonol biosynthesis

- Isopentenyldiphosphate + Farnesyldiphosphate → PPi + H+ + trans,trans,cis-Geranylgeranyl diphosphate in the cytosol. Farnesyl diphosphate:Isopentenyl diphosphate farnesyl cistransferase (EC 2.5.1.-), encoded by 1599__SBML_DOT(SBML_DOT__peg_._772.
Subsystem: rubber biosynthesis

- H2O + NADP + Nitrite ⇌ NADPH + H+ + Nitrate in the cytosol. nitrite:NADP+ oxidoreductase (EC 1.7.1.2, 1.7.1.3), encoded by 1599__SBML_DOT(SBML_DOT__peg_._5.
Subsystem: Nitrogen metabolism

- DMAPP + Leachianone G ⇌ PPi + H+ + Sophoraflavanone G in the cytosol. dimethylallyl-diphosphate:leachianone-G 2''-dimethylallyltransferase (EC 2.5.1.71), encoded by 1599__SBML_DOT(SBML_DOT__peg_._1567.
Subsystem: sophoraflavanone G biosynthesis

- NAD + (2-Naphthyl)methanol ⇌ NADH + H+ + 2-Naphthaldehyde in the cytosol. (2-naphthyl)methanol:NAD+ oxidoreductase (EC 1.1.1.1), encoded by 1599__SBML_DOT(SBML_DOT__peg_._1409 or 1599__SBML_DOT(SBML_DOT__peg_._1721 or 1599__SBML_DOT(SBML_DOT__peg_._71 or 1599__SBML_DOT(SBML_DOT__peg_._846.
- NAD + 1-Naphthalenemethanol ⇌ NADH + H+ + 1-Naphthaldehyde in the cytosol. 1-hydroxymethylnaphthalene:NAD+ oxidoreductase (EC 1.1.1.1), encoded by 1599__SBML_DOT(SBML_DOT__peg_._1409 or 1599__SBML_DOT(SBML_DOT__peg_._1721 or 1599__SBML_DOT(SBML_DOT__peg_._71 or 1599__SBML_DOT(SBML_DOT__peg_._846.
Subsystem: Naphthalene degradation

- NAD + 6-Phospho-D-gluconate ⇌ NADH + CO2 + D-Ribulose5-phosphate in the cytosol. rxn11040 (EC 1.1.1.343, 1.1.1.44), encoded by 1599__SBML_DOT(SBML_DOT__peg_._1097 or 1599__SBML_DOT(SBML_DOT__peg_._1508.
Subsystem: heterolactic fermentation

- ADP [cytosol] + Phosphate [cytosol] + 4 H+ [extracellular] ⇌ H2O [cytosol] + ATP [cytosol] + 3 H+ [cytosol]. F(1)-ATPase (EC 3.6.3.14, 7.1.2.2), encoded by 1599__SBML_DOT(SBML_DOT__peg_._1760 and 1599__SBML_DOT(SBML_DOT__peg_._1761 and 1599__SBML_DOT(SBML_DOT__peg_._1762 and 1599__SBML_DOT(SBML_DOT__peg_._1763 and 1599__SBML_DOT(SBML_DOT__peg_._1764.
Subsystem: ATP biosynthesis

- L-Alanine ⇌ D-Alanine in the cytosol. alanine racemase (EC 5.1.1.1), encoded by 1599__SBML_DOT(SBML_DOT__peg_._1317 or 1599__SBML_DOT(SBML_DOT__peg_._464.
- ATP + 2 D-Alanine → ADP + Phosphate + H+ + Ala-Ala in the cytosol. D-AlanineD-Alanine ligase (ADP-forming) (EC 6.3.2.4), no gene assigned.
Subsystem: D-Alanine metabolism

- CTP + KDO → PPi + H+ + CMP-KDO in the cytosol. CTP:3-deoxy-D-manno-octulosonate cytidylyltransferase (EC 2.7.7.38), encoded by 1599__SBML_DOT(SBML_DOT__peg_._771.
Subsystem: Lipopolysaccharide biosynthesis

- D-Lactate + Ubiquinone-8 → Pyruvate + Ubiquinol-8 in the cytosol. D-lactate dehydrogenase (EC 1.1.-.-, 1.1.2.4, 1.1.5.-), encoded by 1599__SBML_DOT(SBML_DOT__peg_._760.
Subsystem: superpathway of methylglyoxal degradation

- NADH + H+ + Ubiquinone-8 → NAD + Ubiquinol-8 in the cytosol. dihydronicotinamide adenine dinucleotide-coenzyme Q reductase (EC 1.6.5.2, 1.6.5.3, 1.6.5.9), encoded by 1599__SBML_DOT(SBML_DOT__peg_._1954 or 1599__SBML_DOT(SBML_DOT__peg_._779.
Subsystem: aerobic respiration I (cytochrome c)

- H2O + 3-Ketolactose ⇌ beta-D-Glucose + 3-Keto-beta-D-galactose in the cytosol. 3-Ketolactose galactohydrolase (EC 3.2.1.23), encoded by 1599__SBML_DOT(SBML_DOT__peg_._921.
Subsystem: lactose degradation II

- Violaxanthin ⇌ Neoxanthin in the cytosol. violaxanthin-neoxanthin isomerase (epoxide-opening) (EC 5.3.99.9), encoded by 1599__SBML_DOT(SBML_DOT__peg_._1977 or 1599__SBML_DOT(SBML_DOT__peg_._463.
- 9'-cis-Neoxanthin ⇌ 9-cis-Violaxanthin in the cytosol. violaxanthin-neoxanthin isomerase (epoxide-opening) (EC 5.3.99.9), encoded by 1599__SBML_DOT(SBML_DOT__peg_._1977 or 1599__SBML_DOT(SBML_DOT__peg_._463.
Subsystem: Carotenoid biosynthesis

- (Z)-Phenylacetaldehyde oxime ⇌ H2O + Benzyl cyanide in the cytosol. (Z)-phenylacetaldehyde-oxime hydro-lyase (EC 4.99.1.7), encoded by 1599__SBML_DOT(SBML_DOT__peg_._1317.
Subsystem: Cyanoamino acid metabolism

- NADH + H+ + Chloral hydrate ⇌ H2O + NAD + Trichloroethanol in the cytosol. Trichloroethanol:NAD+ oxidoreductase (EC 1.1.1.1), encoded by 1599__SBML_DOT(SBML_DOT__peg_._1409 or 1599__SBML_DOT(SBML_DOT__peg_._1721 or 1599__SBML_DOT(SBML_DOT__peg_._71 or 1599__SBML_DOT(SBML_DOT__peg_._846.
Subsystem: Metabolism of xenobiotics by cytochrome P450

- CMP-N-acetylneuraminate + GM3 ⇌ CMP + H+ + GD3 in the cytosol. CMP-N-acetylneuraminate:alpha-N-acetylneuraminyl-2,3-beta-D-galactoside alpha-2,8-N-acetylneuraminyltransferase (EC 2.4.99.8), encoded by 1599__SBML_DOT(SBML_DOT__peg_._265.
- H2O + GM1 ⇌ Galactose + GM2 in the cytosol. D-Galactosyl-N-acetyl-D-galactosaminyl-(N-acetylneuraminyl)-D- galactosyl-D-glucosylceramide galactohydrolase (EC 3.2.1.23), encoded by 1599__SBML_DOT(SBML_DOT__peg_._921.
Subsystem: Glycosphingolipid biosynthesis - ganglio series

- H+ + 4-Carboxymuconolactone → CO2 + 3-oxoadipate-enol-lactone in the cytosol. 4-Carboxymuconolactone carboxy-lyase (EC 4.1.1.44), encoded by 1599__SBML_DOT(SBML_DOT__peg_._713.
- H2O + NAD + CO2 + Quinol → NADH + O2 + 2 H+ + 4-Hydroxybenzoate in the cytosol. 4-hydroxybenzoate,NADH:oxygen oxidoreductase (1-hydroxylating, decarboxylating) (EC 1.14.13.64), no gene assigned.
Subsystem: Benzoate degradation

- ATP + DMAPP ⇌ PPi + H+ + Isopentenyl-ATP in the cytosol. 2-Isopentenyl-diphosphate:ATP delta2-isopentenyltransferase (EC 2.5.1.-, 2.5.1.112), encoded by 1599__SBML_DOT(SBML_DOT__peg_._1796.
- ADP + DMAPP ⇌ PPi + H+ + Isopentenyl-ADP in the cytosol. 2-Isopentenyl-diphosphate:ADP delta2-isopentenyltransferase (EC 2.5.1.-, 2.5.1.112), encoded by 1599__SBML_DOT(SBML_DOT__peg_._1796.
Subsystem: Zeatin biosynthesis

- PRPP + 5-FU ⇌ PPi + 5-Fluorouridine monophosphate in the cytosol. 5-fluorouridine monophosphate:diphosphate phospho-alpha-D-ribosyl-transferase (EC 2.4.2.10), encoded by 1599__SBML_DOT(SBML_DOT__peg_._247.
- H2O + H+ + 5'-Deoxy-5-fluorocytidine ⇌ NH3 + Doxifluridine in the cytosol. 5'-deoxy-5-fluorocytidine aminohydrolase (EC 3.5.4.5), encoded by 1599__SBML_DOT(SBML_DOT__peg_._262.
Subsystem: Drug metabolism - other enzymes

- CO2 + 2-Oxobutyrate ⇌ H+ + Methyloxaloacetate in the cytosol. methyloxaloacetate carboxy-lyase (2-oxobutanoate-forming) (EC 4.1.1.3), encoded by 1599__SBML_DOT(SBML_DOT__peg_._1258.
Subsystem: C5-Branched dibasic acid metabolism

- O2 + 2 p-hydroxyphenylpyruvate ⇌ 2 CO2 + 2 4-Hydroxyphenylacetate in the cytosol. 4-Hydroxyphenylpyruvate:oxygen oxidoreductase (decarboxylating) (EC 1.2.3.13), encoded by 1599__SBML_DOT(SBML_DOT__peg_._1171 or 1599__SBML_DOT(SBML_DOT__peg_._711.
- NAD + 3,4-Dihydroxyphenylethyleneglycol ⇌ NADH + H+ + 3,4-Dihydroxymandelaldehyde in the cytosol. 3,4-Dihydroxyphenylethyleneglycol:NAD+ oxidoreductase (EC 1.1.1.1), encoded by 1599__SBML_DOT(SBML_DOT__peg_._1409 or 1599__SBML_DOT(SBML_DOT__peg_._1721 or 1599__SBML_DOT(SBML_DOT__peg_._71 or 1599__SBML_DOT(SBML_DOT__peg_._846.
Subsystem: Tyrosine metabolism

- ATP + Sedoheptulose7-phosphate ⇌ ADP + H+ + Sedoheptulose 1,7-bisphosphate in the cytosol. ATP:Sedoheptulose 7-phosphate 1-phosphotransferase (EC 2.7.1.11), encoded by 1599__SBML_DOT(SBML_DOT__peg_._1861 or 1599__SBML_DOT(SBML_DOT__peg_._1147.
Subsystem: sedoheptulose bisphosphate bypass

- NADP + D-glucose-6-phosphate ⇌ NADPH + H+ + 6-phospho-D-glucono-1-5-lactone in the cytosol. D-glucose-6-phosphate:NADP+ 1-oxidoreductase (EC 1.1.1.363, 1.1.1.49), encoded by 1599__SBML_DOT(SBML_DOT__peg_._848.
Subsystem: pentose phosphate pathway (oxidative branch) I

- H2O + Geranyldiphosphate ⇌ PPi + H+ + Linalool in the cytosol. geranyl-diphosphate diphosphate-lyase [(3R)-linalool-forming] (EC 4.2.3.26), encoded by 1599__SBML_DOT(SBML_DOT__peg_._1732.
Subsystem: Monoterpenoid biosynthesis

- D-Arabinonate ⇌ H2O + 2-Dehydro-3-deoxy-D-xylonate in the cytosol. D-Arabinonate hydro-lyase (EC 4.2.1.5), encoded by 1599__SBML_DOT(SBML_DOT__peg_._1922.
Subsystem: superpathway of pentose and pentitol degradation

- NAD + CoA + 4MOP → NADH + CO2 + Isovaleryl-CoA in the cytosol. 4-methyl-2-oxopentanoate:NAD+ oxidoreductase (CoA-mehtylpropanoylating) (EC 1.2.1.25), no gene assigned.
Subsystem: L-leucine degradation I

- UDP-N-acetylglucosamine + Undecaprenylphosphate → UMP + Undecaprenyl diphospho N-acetyl-glucosamine in the cytosol. UDP-N-acetyl-D-glucosamine:undecaprenyl-phosphate N-acetyl-D-glucosamine phosphotransferase (EC 2.7.8.33), no gene assigned.
Subsystem: enterobacterial common antigen biosynthesis

- S-Adenosyl-homocysteine + H+ + Dimethylglycine → S-Adenosyl-L-methionine + Sarcosine in the cytosol. S-adenosyl-L-methionine:sarcosine N-methyltransferase (EC 2.1.1.-, 2.1.1.156, 2.1.1.157), no gene assigned.
Subsystem: glycine betaine biosynthesis IV (from glycine)